Bifidobacterium longum infantis ATCC 15697 (SysBioengLab/iLR578): Starch and sucrose metabolism
Organism: Bifidobacterium longum subsp. infantis
10 reactions and 6 genes.

1. Amylomaltase (maltotriose) (AMALT1), EC 2.4.1.25
   Maltose + maltotriose -> D-glucose + Maltotetraose  (cytosol)
   Genes: Blon_0139 or Blon_2246

2. beta-glucosidase (methyl-alpha-D-glucoside) (MADGBG), EC 3.2.1.21
   H2O + alpha-Methyl-D-glucoside <-> D-glucose + methanol  (cytosol)
   Genes: Blon_1905 or Blon_0625

3. beta-glucosidase (MBDGBG), EC 3.2.1.21
   H2O + beta-Methylglucoside <-> D-glucose + methanol  (cytosol)
   Genes: Blon_1905 or Blon_0625

4. Amylomaltase (maltotetraose) (AMALT2), EC 2.4.1.25
   Maltose + Maltotetraose -> D-glucose + maltopentaose  (cytosol)
   Genes: Blon_0139 or Blon_2246

5. Amylomaltase (maltopentaose) (AMALT3), EC 2.4.1.25
   Maltose + maltopentaose -> D-glucose + Maltohexaose  (cytosol)
   Genes: Blon_0139 or Blon_2246

6. Amylomaltase (maltohexaose) (AMALT4), EC 2.4.1.25
   Maltose + Maltohexaose -> D-glucose + maltoheptaose  (cytosol)
   Genes: Blon_0139 or Blon_2246

7. 1,4-beta-D-Glucan glucohydrolase (BGLA), EC 3.2.1.21
   cellobiose + H2O -> 2 D-glucose  (cytosol)
   Genes: Blon_1905 or Blon_0625

8. 1,4-beta-D-Glucan glucohydrolase, reversible (BGLAr), EC 3.2.1.21
   cellobiose + H2O <-> 2 beta D-glucose  (cytosol)
   Genes: Blon_1905 or Blon_0618 or Blon_0625

9. Glycogen phosphorylase (GLCP3), EC 2.4.1.1
   Glycogen + H+ + phosphate <-> D-Glucose 1-phosphate + glycogen(n-1)  (cytosol)
   Genes: Blon_0070

10. Alpha, Alpha-Trehalase (TREH), EC 3.2.1.28
   H2O + Trehalose -> 2 D-glucose  (cytosol)